One subsystem of Skeletal Muscle ['T3(81459)'] (ACabbia/tissueModels-distance), a genome-scale metabolic model of an organism or community that the file does not name: 7 reactions and 4 genes.
The model file names no subsystems; reactions are grouped by the subsystem or pathway that their identifiers have in BiGG, VMH, KEGG or MetaCyc, so a group may be only a fragment of its pathway.

- 2 hydrogen peroxide -> 2 H2O + dioxygen in the mitochondrion. catalase (EC 1.11.1.21, 1.11.1.6), encoded by HGNC:1516.
- 2 H+ + 2 superoxide -> hydrogen peroxide + dioxygen in the cytoplasm. superoxide dismutase (EC 1.15.1.1), encoded by HGNC:11179.
- 2 H+ + 2 superoxide -> hydrogen peroxide + dioxygen in the extracellular space. superoxide dismutase, extracellular (EC 1.15.1.1), encoded by HGNC:11181.
- 2 H+ + 2 superoxide -> hydrogen peroxide + dioxygen in the mitochondrion. superoxide dismutase (EC 1.15.1.1), encoded by HGNC:11180.
- 2 H+ + 2 superoxide -> hydrogen peroxide + dioxygen in the nucleus. superoxide dismutase, nuclear (EC 1.15.1.1), encoded by HGNC:11179.
- 2 H+ + 2 superoxide -> hydrogen peroxide + dioxygen in the peroxisome. superoxide dismutase, peroxisome (EC 1.15.1.1), encoded by HGNC:11179.
- 2 hydrogen peroxide -> 2 H2O + dioxygen in the cytoplasm. hydrogen-peroxide:hydrogen-peroxide oxidoreductase EC:1.11.1.6, encoded by HGNC:1516.

Genes: HGNC:1516, HGNC:11179, HGNC:11181, HGNC:11180

Subsystem: ROS Detoxification